One subsystem of Hyphomicrobium-nitrativorans (paromita98/RECONSTRUCTION-OF-GENOME-SCALE-METABOLIC-MODEL), a genome-scale metabolic model of Hyphomicrobium nitrativorans: 9 reactions and 3 genes.

1. D-glucose-6-phosphate aldose-ketose-isomerase, EC 5.3.1.9
   D-glucose-6-phosphate ⇌ D-fructose-6-phosphate  (cytosol)
   KEGG R00771; MetaNetX MNXR106678

2. L-glutamine:D-fructose-6-phosphate isomerase (deaminating), EC 2.6.1.16, 5.3.1.19
   L-Glutamine + D-fructose-6-phosphate ⇌ L-Glutamate + D-Glucosamine phosphate  (cytosol)
   Genes: NC_022997_1_2139042_2140859
   KEGG R00768; MetaNetX MNXR106675

3. L-glutamine:D-fructose-6-phosphate isomerase (deaminating), EC 2.6.1.16, 5.3.1.19
   L-Glutamine + 6-O-phosphonato-beta-D-fructofuranose ⇌ L-Glutamate + D-Glucosamine phosphate  (cytosol)
   Genes: NC_022997_1_2139042_2140859

4. D-Glucosamine 1-phosphate 1,6-phosphomutase, EC 5.4.2.10
   D-Glucosamine1-phosphate ⇌ D-Glucosamine phosphate  (cytosol)
   Genes: NC_022997_1_1773249_1774514
   KEGG R02060; MetaNetX MNXR102526

5. beta-D-Glucose 6-phosphate ketol-isomerase, EC 5.3.1.9
   beta-D-Glucose 6-phosphate ⇌ D-fructose-6-phosphate  (cytosol)

6. alpha-D-Glucose 6-phosphate ketol-isomerase, EC 5.3.1.9
   D-glucose-6-phosphate ⇌ beta-D-Glucose 6-phosphate  (cytosol)

7. Acetyl-CoA:D-glucosamine-1-phosphate N-acetyltransferase, EC 2.3.1.157
   Acetyl-CoA + D-Glucosamine1-phosphate → H+ + CoA + N-Acetyl-D-glucosamine1-phosphate  (cytosol)
   Genes: NC_022997_1_2137555_2138625

8. UTP:N-acetyl-alpha-D-glucosamine-1-phosphate uridylyltransferase, EC 2.7.7.23
   UTP + N-Acetyl-D-glucosamine1-phosphate ⇌ PPi + UDP-N-acetylglucosamine  (cytosol)
   Genes: NC_022997_1_2137555_2138625

9. alpha-D-Glucose 6-phosphate ketol-isomerase, EC 5.3.1.9
   6-O-phosphonato-alpha-D-glucopyranose ⇌ 6-O-phosphonato-beta-D-fructofuranose  (cytosol)

Subsystem: UDP-N-acetyl-D-glucosamine biosynthesis I